Cardiolipin Biosynthesis CL(20:2(11Z,14Z)/14:0/18:4(6Z,9Z,12Z,15Z)/18:1(9Z)) (SMP0228920)

Organism: Homo sapiens
Category: Metabolite Pathway / Metabolic

Description
Cardiolipin (CL) is an important component of the inner mitochondrial membrane where it constitutes about 20% of the total lipid composition. It is essential for the optimal function of numerous enzymes that are involved in mitochondrial energy metabolism (Wikipedia). Cardiolipin biosynthesis occurs mainly in the mitochondria, but there also exists an alternative synthesis route for CDP-diacylglycerol that takes place in the endoplasmic reticulum. This second route may supplement this pathway. All membrane-localized enzymes are coloured dark green in the image. First, dihydroxyacetone phosphate (or glycerone phosphate) from glycolysis is used by the cytosolic enzyme glycerol-3-phosphate dehydrogenase [NAD(+)] to synthesize sn-glycerol 3-phosphate. Second, the mitochondrial outer membrane enzyme glycerol-3-phosphate acyltransferase esterifies an acyl-group to the sn-1 position of sn-glycerol 3-phosphate to form 1-acyl-sn-glycerol 3-phosphate (lysophosphatidic acid or LPA). Third, the enzyme 1-acyl-sn-glycerol-3-phosphate acyltransferase converts LPA into phosphatidic acid (PA or 1,2-diacyl-sn-glycerol 3-phosphate) by esterifying an acyl-group to the sn-2 position of the glycerol backbone. PA is then transferred to the inner mitochondrial membrane to continue cardiolipin synthesis. Fourth, magnesium-dependent phosphatidate cytidylyltransferase catalyzes the conversion of PA into CDP-diacylglycerol. Fifth, CDP-diacylglycerol--glycerol-3-phosphate 3-phosphatidyltransferase synthesizes phosphatidylglycerophosphate (PGP). Sixth, phosphatidylglycerophosphatase and protein-tyrosine phosphatase dephosphorylates PGP to form phosphatidylglycerol (PG). Last, cardiolipin synthase catalyzes the synthesis of cardiolipin by transferring a phosphatidyl group from a second CDP-diacylglycerol to PG. It requires a divalent metal cation cofactor.

Proteins
Glycerol-3-phosphate dehydrogenase [NAD(+)], cytoplasmic (GPD1, P21695); 1-Acyl-sn-glycerol-3-phosphate acyltransferase epsilon (AGPAT5, Q9NUQ2); Phosphatidate cytidylyltransferase 2 (CDS2, O95674); CDP-diacylglycerol--glycerol-3-phosphate 3-phosphatidyltransferase, mitochondrial (PGS1, Q32NB8); Phosphatidylglycerophosphatase and protein-tyrosine phosphatase 1 (PTPMT1, Q8WUK0); Cardiolipin synthase (CRLS1, Q9UJA2); Glycerol-3-phosphate acyltransferase

Genes in the diagram
GPAM

Metabolites
Coenzyme A; Cytidine monophosphate; Cytidine triphosphate; Dihydroxyacetone phosphate; Eicosadienoyl-CoA; Glycerol 3-phosphate; Hydrogen Ion; LysoPA(20:2(11Z,14Z)/0:0); NAD; NADH; PA(20:2(11Z,14Z)/14:0); PG(16:0/16:0); Phosphate; Pyrophosphate; Tetradecanoyl-CoA ; Water

Reactions among these elements
1. Dihydroxyacetone phosphate + NADH => Glycerol 3-phosphate + NAD; catalyst: Glycerol-3-phosphate dehydrogenase [NAD(+)], cytoplasmic (GPD1)
2. Eicosadienoyl-CoA + Glycerol 3-phosphate => Coenzyme A + LysoPA(20:2(11Z,14Z)/0:0); catalyst: Glycerol-3-phosphate acyltransferase (GPAM)

References
PMID 16678169, PMID 21173190, PMID 22409430, PMID 16460752, PMID 24549054, PMID 7772607, PMID 14702039, PMID 17974005